A KEGG organism pathway
Organism: Mycolicibacterium arabiense (Prokaryotes > Bacteria > Actinomycetota > Mycolicibacterium)
Projected from a reference pathway through KEGG orthologs, so not all of it need apply to this organism.

## Reactions
- Nitrite => Ammonia. Ammonia + 3 NAD+ + 2 H2O <=> Nitrite + 3 NADH + 3 H+ (R00787, EC 1.7.1.15, 1.7.1.4). Catalysed by nitrite reductase (NADH) large subunit: nirB (MARA_35150); nitrite reductase (NADH) small subunit: nirD (MARA_35140); nitrite reductase [NAD(P)H] small subunit: MARA_05610; nitrite reductase [NAD(P)H] large subunit: nasD (MARA_05620).

The pathway described above: Nitrogen cycle - Mycolicibacterium arabiense
KEGG pathway marz01310
Class: Pathway map

This map is essentially the same as map00910 Nitrogen metabolism, but an emphasis here is how chemical compounds are transformed as a biogeochemical cycle and how different microorganisms are involved in specific transformation processes represented by KEGG module M numbers. They include: nitrogen fixation of converting atmospheric nitrogen to ammonia by diazotrophs, such as Rhizobium and Klebsiella, nitrification or oxidation of ammonia to nitrite and nitrate by denitrifying bacteria, such as Nitrosospira, denitrification or reduction of nitrate ultimately to molecular nitrogen by denitrifying bacteria, such as Pseudomonas, dissimilatory nitrate reduction from nitrate to ammonia by many bacteria including Enterobacteria, and annamox or anaerobic ammonium oxidation for conversion of nitrite and ammonium ion directly to molecular nitrogen by certain Planctomycetota. In the nitrogen cycle, eukaryotes are involved only in the energy-consuming assimilatory nitrate reduction. More details of organism groups responsible for each transformation step can be viewed from Taxonomy mapping.
